A KEGG organism pathway
Organism: Dactylosporangium aurantiacum (Prokaryotes > Bacteria > Actinomycetota > Dactylosporangium) (part 7 of 9)
Genes are placed on KEGG's reference pathway by orthology. The organism may not use every step.

Further reactions
  Enolpyruvoyl-2-diphospho-5'-guanosine <=> Dehydro coenzyme F420-0. Enolpyruvoyl-2-diphospho-5'-guanosine + 7,8-Didemethyl-8-hydroxy-5-deazariboflavin <=> GMP + Dehydro coenzyme F420-0 (R12648, EC 2.7.8.28). Catalysed by LPPG:FO 2-phospho-L-lactate transferase: Daura_46965.
  Oxaloacetate <=> L-Aspartate. L-Aspartate + H2O + Oxygen <=> Oxaloacetate + Ammonia + Hydrogen peroxide (R00357, EC 1.4.3.16). Catalysed by L-aspartate oxidase: Daura_01255.
  2-Oxoglutarate <=> Succinyl-CoA. 2-Oxoglutarate + CoA + NAD+ <=> Succinyl-CoA + CO2 + NADH + H+ (R08549, EC 1.2.1.105). Catalysed by dihydrolipoyl dehydrogenase: lpdA; 2-oxoglutarate dehydrogenase E2 component (dihydrolipoamide succinyltransferase): Daura_17670; multifunctional 2-oxoglutarate metabolism enzyme: Daura_05350.
  D-Glutamate <=> D-Glutamine. D-Glutamine + H2O <=> D-Glutamate + Ammonia (R01579, EC 3.5.1.2). Catalysed by phosphoribosylformylglycinamidine synthase subunit PurQ / glutaminase: purQ.
  2-Hydroxy-2,4-pentadienoate <=> 2-Hydroxy-6-oxoocta-2,4,7-trienoate. 2-Hydroxy-6-oxoocta-2,4,7-trienoate + H2O <=> 2-Hydroxy-2,4-pentadienoate + Acrylic acid (R05362, EC 3.7.1.9). Catalysed by 2-hydroxymuconate-semialdehyde hydrolase: Daura_20400.
  2-Methylpropanoyl-CoA <=> 2-Methylprop-2-enoyl-CoA. 2-Methylpropanoyl-CoA + Acceptor <=> 2-Methylprop-2-enoyl-CoA + Reduced acceptor (R02661, EC 1.3.8.5, 1.3.8.7). Catalysed by acyl-CoA dehydrogenase: Daura_02620, Daura_08970, Daura_38410, Daura_38420; short-chain 2-methylacyl-CoA dehydrogenase: Daura_00190.
  2-Methylprop-2-enoyl-CoA <=> (S)-3-Hydroxyisobutyryl-CoA. 2-Methylprop-2-enoyl-CoA + H2O <=> (S)-3-Hydroxyisobutyryl-CoA (R04224, EC 4.2.1.17). Catalysed by enoyl-CoA hydratase: Daura_07060; 3-hydroxyacyl-CoA dehydrogenase / enoyl-CoA hydratase / 3-hydroxybutyryl-CoA epimerase: Daura_26530, Daura_27630.
  (S)-3-Hydroxyisobutyrate <=> (S)-Methylmalonate semialdehyde. (S)-3-Hydroxyisobutyrate + NAD+ <=> (S)-Methylmalonate semialdehyde + NADH + H+ (R05066, EC 1.1.1.31). Catalysed by 3-hydroxyisobutyrate dehydrogenase: Daura_14340.
  (S)-Methylmalonate semialdehyde <=> Propanoyl-CoA. (S)-Methylmalonate semialdehyde + CoA + NAD+ <=> Propanoyl-CoA + CO2 + NADH + H+ (R00935, EC 1.2.1.27). Catalysed by malonate-semialdehyde dehydrogenase (acetylating) / methylmalonate-semialdehyde dehydrogenase: Daura_12035.
  (S)-Methylmalonate semialdehyde <=> Methylmalonate. (S)-Methylmalonate semialdehyde + NAD+ + H2O <=> Methylmalonate + NADH + H+ (R03869, EC 1.2.1.3). Catalysed by aldehyde dehydrogenase (NAD+): Daura_04455, Daura_41415.
  (S)-Methylmalonate semialdehyde <=> L-3-Aminoisobutanoate. L-3-Aminoisobutanoate + 2-Oxoglutarate <=> (S)-Methylmalonate semialdehyde + L-Glutamate (R04188, EC 2.6.1.22). Catalysed by 4-aminobutyrate aminotransferase / (S)-3-amino-2-methylpropionate transaminase / 5-aminovalerate transaminase: gabT.
  2-Methylpropanoyl-CoA <=> [Dihydrolipoyllysine-residue (2-methylpropanoyl)transferase] S-(2-methylpropanoyl)dihydrolipoyllysine. 2-Methylpropanoyl-CoA + Enzyme N6-(dihydrolipoyl)lysine <=> CoA + [Dihydrolipoyllysine-residue (2-methylpropanoyl)transferase] S-(2-methylpropanoyl)dihydrolipoyllysine (R02662, EC 2.3.1.168). Catalysed by 2-oxoisovalerate dehydrogenase E2 component (dihydrolipoyl transacylase): Daura_00520, Daura_28325, Daura_38135.
  Phenylpyruvate <=> 2-Hydroxyphenylacetate. Phenylpyruvate + Oxygen <=> 2-Hydroxyphenylacetate + CO2 (R01372, EC 1.13.11.27). Catalysed by 4-hydroxyphenylpyruvate dioxygenase: hppD.
  2-Phenylacetamide <=> Phenylacetic acid. 2-Phenylacetamide + H2O <=> Phenylacetic acid + Ammonia (R02540, EC 3.5.1.4). Catalysed by amidase: Daura_11300, Daura_11850, Daura_47260.
  Maleylpyruvate <=> 3-Fumarylpyruvate (R03868, EC 5.2.1.4). Catalysed by maleylpyruvate isomerase: Daura_09440, Daura_24760.
  L-Phenylalanine <=> 2-Phenylacetamide. L-Phenylalanine + Oxygen <=> 2-Phenylacetamide + CO2 (R00698, EC 1.11.1.21). Catalysed by catalase-peroxidase: katG (Daura_29505).
  L-Phenylalanine <=> Phenethylamine. L-Phenylalanine <=> Phenethylamine + CO2 (R00699, EC 4.1.1.28). Catalysed by aromatic-L-amino-acid/L-tryptophan decarboxylase: Daura_29260.
  3-(4-Hydroxyphenyl)pyruvate <=> (S)-4-Hydroxymandelate. 3-(4-Hydroxyphenyl)pyruvate + Oxygen <=> (S)-4-Hydroxymandelate + CO2 (R06632, EC 1.13.11.46). Catalysed by 4-hydroxymandelate synthase: hppD (Daura_12945).
  (S)-4-Hydroxymandelate <=> 4-Hydroxyphenylglyoxylate. (S)-4-Hydroxymandelate + Oxygen <=> 4-Hydroxyphenylglyoxylate + Hydrogen peroxide (R06633, EC 1.1.3.46). Catalysed by 4-hydroxymandelate oxidase: Daura_12875, Daura_31180.
  4-Hydroxyphenylglyoxylate <=> L-4-Hydroxyphenylglycine. 4-Hydroxyphenylglyoxylate + L-Tyrosine <=> L-4-Hydroxyphenylglycine + 3-(4-Hydroxyphenyl)pyruvate (R06626, EC 2.6.1.103). Catalysed by (S)-3,5-dihydroxyphenylglycine transaminase: Daura_12880.
  Mandelonitrile <=> Prunasin. Prunasin + H2O <=> Mandelonitrile + D-Glucose (R02558, EC 3.2.1.21). Catalysed by beta-glucosidase: Daura_16335, Daura_17450, Daura_19210, Daura_27875, Daura_31865, Daura_38960; beta-glucosidase: Daura_08940, Daura_10145, Daura_15155, Daura_15845, Daura_33630, Daura_42255, Daura_43685.
  Prunasin <=> Amygdalin. Prunasin + D-Glucose <=> Amygdalin + H2O (R02985, EC 3.2.1.21). Catalysed by beta-glucosidase: Daura_16335, Daura_17450, Daura_19210, Daura_27875, Daura_31865, Daura_38960; beta-glucosidase: Daura_08940, Daura_10145, Daura_15155, Daura_15845, Daura_33630, Daura_42255, Daura_43685.
  Isoquercitrin <=> Rutin. Rutin + H2O <=> Isoquercitrin + beta-L-Rhamnose (R13063, EC 3.2.1.40). Catalysed by alpha-L-rhamnosidase: Daura_48415.
  Quercetin <=> Isoquercitrin. Isoquercitrin + H2O <=> Quercetin + beta-D-Glucose (R13065, EC 3.2.1.21). Catalysed by beta-glucosidase: Daura_16335, Daura_17450, Daura_19210, Daura_27875, Daura_31865, Daura_38960; beta-glucosidase: Daura_08940, Daura_10145, Daura_15155, Daura_15845, Daura_33630, Daura_42255, Daura_43685.
  4-Coumaryl alcohol <=> p-Hydroxyphenyl lignin (R04007, EC 1.11.1.21). Catalysed by catalase-peroxidase: katG.
  Coniferyl alcohol <=> Guaiacyl lignin (R02596, EC 1.11.1.21). Catalysed by catalase-peroxidase: katG.
  Sinapyl alcohol <=> Syringyl lignin (R03919, EC 1.11.1.21). Catalysed by catalase-peroxidase: katG.
  Itaconate <=> Itaconyl-CoA. ATP + Itaconate + CoA <=> ADP + Orthophosphate + Itaconyl-CoA (R02404, EC 6.2.1.5). Catalysed by succinyl-CoA synthetase alpha subunit: sucD; succinyl-CoA synthetase beta subunit: sucC.
  D-Fructose 6-phosphate <=> D-Fructose 1,6-bisphosphate. Diphosphate + D-Fructose 6-phosphate <=> Orthophosphate + D-Fructose 1,6-bisphosphate (R00764, EC 2.7.1.90). Catalysed by ATP-dependent phosphofructokinase / diphosphate-dependent phosphofructokinase: Daura_42995.
  D-Ribulose 5-phosphate <=> D-Ribulose. ATP + D-Ribulose <=> ADP + D-Ribulose 5-phosphate (R01526, EC 2.7.1.16). Catalysed by L-ribulokinase: Daura_34220.
  GTP <=> Guanosine 3'-diphosphate 5'-triphosphate. ATP + GTP <=> AMP + Guanosine 3'-diphosphate 5'-triphosphate (R00429, EC 2.7.6.5). Catalysed by GTP diphosphokinase / guanosine-3',5'-bis(diphosphate) 3'-diphosphatase: Daura_40875, Daura_43120.
  Guanosine 3'-diphosphate 5'-triphosphate <=> Guanosine 3',5'-bis(diphosphate). Guanosine 3'-diphosphate 5'-triphosphate + H2O <=> Guanosine 3',5'-bis(diphosphate) + Orthophosphate (R03409, EC 3.6.1.11, 3.6.1.40). Catalysed by exopolyphosphatase / guanosine-5'-triphosphate,3'-diphosphate pyrophosphatase: Daura_03250, Daura_25710, Daura_47450.
  Guanosine 3',5'-bis(diphosphate) <=> GDP. Guanosine 3',5'-bis(diphosphate) + H2O <=> GDP + Diphosphate (R00336, EC 3.1.7.2). Catalysed by GTP diphosphokinase / guanosine-3',5'-bis(diphosphate) 3'-diphosphatase: Daura_40875, Daura_43120.
  GDP <=> GTP. GTP + Pyruvate <=> GDP + Phosphoenolpyruvate (R00430, EC 2.7.1.40). Catalysed by pyruvate kinase: pyk.
  Guanine <=> GMP. GMP + Diphosphate <=> Guanine + 5-Phospho-alpha-D-ribose 1-diphosphate (R01229, EC 2.4.2.8). Catalysed by hypoxanthine phosphoribosyltransferase: hpt (Daura_02710).
  Xanthine <=> Xanthosine 5'-phosphate. Xanthosine 5'-phosphate + Diphosphate <=> Xanthine + 5-Phospho-alpha-D-ribose 1-diphosphate (R02142, EC 2.4.2.8). Catalysed by hypoxanthine phosphoribosyltransferase: hpt.
  Xanthosine 5'-phosphate <=> Xanthosine. Xanthosine 5'-phosphate + H2O <=> Xanthosine + Orthophosphate (R02719, EC 3.1.3.5). Catalysed by 5'-nucleotidase: Daura_05450; 5'-nucleotidase: Daura_09910; 5'/3'-nucleotidase: Daura_08365.
  Xanthosine <=> Xanthine. Xanthosine + Orthophosphate <=> Xanthine + alpha-D-Ribose 1-phosphate (R02297, EC 2.4.2.1). Catalysed by purine-nucleoside phosphorylase: deoD.
  dGTP <=> dGMP. dGTP + H2O <=> dGMP + Diphosphate (R01855, EC 3.6.1.-). Catalysed by XTP/dITP diphosphohydrolase: rdgB (Daura_46185).
  dGTP <=> Deoxyguanosine. dGTP + H2O <=> Deoxyguanosine + Triphosphate (R01856, EC 3.1.5.1). Catalysed by dGTPase: dgt (Daura_08845), Daura_44525.
  Deoxyguanosine <=> dGMP. dGMP + H2O <=> Deoxyguanosine + Orthophosphate (R01968, EC 3.1.3.5). Catalysed by 5'-nucleotidase: Daura_05450; 5'-nucleotidase: Daura_09910; 5'/3'-nucleotidase: Daura_08365.
  Deoxyguanosine <=> Guanine. Deoxyguanosine + Orthophosphate <=> Guanine + 2-Deoxy-D-ribose 1-phosphate (R01969, EC 2.4.2.1). Catalysed by purine-nucleoside phosphorylase: deoD.
  Folinic acid <=> 5,10-Methenyltetrahydrofolate. ATP + Folinic acid + H+ <=> ADP + Orthophosphate + 5,10-Methenyltetrahydrofolate (R02301, EC 6.3.3.2). Catalysed by 5-formyltetrahydrofolate cyclo-ligase: Daura_03785.
  Tetrahydrofolate <=> 10-Formyltetrahydrofolate. L-Methionyl-tRNA + 10-Formyltetrahydrofolate <=> Tetrahydrofolate + N-Formylmethionyl-tRNA (R03940, EC 2.1.2.9). Catalysed by methionyl-tRNA formyltransferase: Daura_34440, fmt (Daura_40675).
  Tetrahydrofolate <=> 5,10-Methenyltetrahydrofolate. 5'-Phosphoribosylglycinamide + 5,10-Methenyltetrahydrofolate + H2O <=> 5'-Phosphoribosyl-N-formylglycinamide + Tetrahydrofolate (R04326, EC 2.1.2.2). Catalysed by phosphoribosylglycinamide formyltransferase 1: Daura_47615.
  L-Methionine <=> Methanethiol. O-Acetyl-L-homoserine + Methanethiol <=> L-Methionine + Acetate (R00651, EC 2.5.1.49). Catalysed by O-acetylhomoserine (thiol)-lyase: Daura_25585.
  Thiosulfate <=> Sulfite. Thiosulfate + Cyanide ion <=> Sulfite + Thiocyanate (R01931, EC 2.8.1.1). Catalysed by thiosulfate/3-mercaptopyruvate sulfurtransferase: Daura_00125, Daura_03065, Daura_32655.
  Adenylyl sulfate <=> P1,P4-Bis(5'-adenosyl)tetraphosphate. Adenylyl sulfate + ATP <=> Sulfate + P1,P4-Bis(5'-adenosyl)tetraphosphate (R01618, EC 2.7.7.53). Catalysed by ATP adenylyltransferase: Daura_41115.
  AMP <=> Adenosine. ATP + Adenosine <=> ADP + AMP (R00185, EC 2.7.1.20). Catalysed by adenosine kinase: Daura_43240.
  Adenosine <=> Adenine. Adenosine + Orthophosphate <=> Adenine + alpha-D-Ribose 1-phosphate (R01561, EC 2.4.2.1). Catalysed by purine-nucleoside phosphorylase: deoD.
  AMP <=> Adenine. AMP + Diphosphate <=> Adenine + 5-Phospho-alpha-D-ribose 1-diphosphate (R00190, EC 2.4.2.7). Catalysed by adenine phosphoribosyltransferase: Daura_35750, Daura_40880.
  P1,P4-Bis(5'-adenosyl)tetraphosphate <=> ADP. ADP + ATP <=> Orthophosphate + P1,P4-Bis(5'-adenosyl)tetraphosphate (R00126, EC 2.7.7.53). Catalysed by ATP adenylyltransferase: Daura_41115.
  3',5'-Cyclic AMP <=> AMP. 3',5'-Cyclic AMP + H2O <=> AMP (R00191, EC 3.1.4.53). Catalysed by 3',5'-cyclic-AMP phosphodiesterase: Daura_13765, Daura_46570.
  dATP <=> dADP. dATP + Pyruvate <=> dADP + Phosphoenolpyruvate (R01138, EC 2.7.1.40). Catalysed by pyruvate kinase: pyk.
  dADP <=> dAMP. ATP + dAMP <=> ADP + dADP (R01547, EC 2.7.4.3). Catalysed by adenylate kinase: Daura_17285, Daura_26005, Daura_27880, Daura_47975.
  dAMP <=> Deoxyadenosine. dAMP + H2O <=> Deoxyadenosine + Orthophosphate (R02088, EC 3.1.3.5). Catalysed by 5'-nucleotidase: Daura_05450; 5'-nucleotidase: Daura_09910; 5'/3'-nucleotidase: Daura_08365.
  Deoxyadenosine <=> Deoxyinosine. Deoxyadenosine + H2O <=> Deoxyinosine + Ammonia (R02556, EC 3.5.4.4). Catalysed by adenosine deaminase: Daura_04415.
  Deoxyadenosine <=> Adenine. Deoxyadenosine + Orthophosphate <=> Adenine + 2-Deoxy-D-ribose 1-phosphate (R02557, EC 2.4.2.1). Catalysed by purine-nucleoside phosphorylase: deoD.
  Methanesulfonic acid <=> Sulfite. Methanesulfonic acid + Reduced FMN + Oxygen <=> FMN + Sulfite + H2O + Formaldehyde (R10206, EC 1.14.14.34, 1.14.14.5). Catalysed by FMN reductase: Daura_09110, Daura_24620, Daura_38745; alkanesulfonate monooxygenase: Daura_05540, Daura_11685, Daura_13850.
  Methanethiol <=> Dimethyl sulfide. S-Adenosyl-L-methionine + Methanethiol <=> S-Adenosyl-L-homocysteine + Dimethyl sulfide (R11546, EC 2.1.1.334). Catalysed by methanethiol S-methyltransferase: Daura_16755.
  Cob(I)yrinate a,c diamide <=> Adenosyl cobyrinate a,c diamide. Cob(I)yrinate a,c diamide + ATP <=> Adenosyl cobyrinate a,c diamide + Triphosphate (R05220, EC 2.5.1.17). Catalysed by cob(I)alamin adenosyltransferase: Daura_06750; cob(I)alamin adenosyltransferase: cobO.
  1-(5'-Phosphoribosyl)-5-amino-4-imidazolecarboxamide <=> 5-Amino-4-imidazolecarboxyamide. 1-(5'-Phosphoribosyl)-5-amino-4-imidazolecarboxamide + Diphosphate <=> 5-Amino-4-imidazolecarboxyamide + 5-Phospho-alpha-D-ribose 1-diphosphate (R04378, EC 2.4.2.7). Catalysed by adenine phosphoribosyltransferase: Daura_35750, Daura_40880.
  Hypoxanthine <=> Deoxyinosine. Deoxyinosine + Orthophosphate <=> Hypoxanthine + 2-Deoxy-D-ribose 1-phosphate (R02748, EC 2.4.2.1). Catalysed by purine-nucleoside phosphorylase: deoD.
  IMP <=> Hypoxanthine. IMP + Diphosphate <=> Hypoxanthine + 5-Phospho-alpha-D-ribose 1-diphosphate (R01132, EC 2.4.2.8). Catalysed by hypoxanthine phosphoribosyltransferase: hpt.
  IMP <=> GMP. IMP + Ammonia + NADP+ <=> GMP + NADPH + H+ (R01134, EC 1.7.1.7). Catalysed by GMP reductase: Daura_50885.
  Dimethylallyl diphosphate <=> tRNA containing 6-isopentenyladenosine. Dimethylallyl diphosphate + tRNA adenine <=> Diphosphate + tRNA containing 6-isopentenyladenosine (R01122, EC 2.5.1.75). Catalysed by tRNA dimethylallyltransferase: miaA (Daura_08395).
  3-Methyl-2-oxobutanoic acid <=> L-Valine. L-Valine + Pyruvate <=> 3-Methyl-2-oxobutanoic acid + L-Alanine (R01215, EC 2.6.1.66). Catalysed by alanine-synthesizing transaminase: Daura_37075.
  3-Methyl-2-oxobutanoic acid <=> L-Valine. L-Valine + H2O + NAD+ <=> 3-Methyl-2-oxobutanoic acid + Ammonia + NADH + H+ (R01434, EC 1.4.1.23, 1.4.1.9). Catalysed by leucine dehydrogenase: Daura_32965; valine dehydrogenase (NAD+): Daura_49780.
  3-Methyl-2-oxobutanoic acid <=> [Dihydrolipoyllysine-residue (2-methylpropanoyl)transferase] S-(2-methylpropanoyl)dihydrolipoyllysine. 3-Methyl-2-oxobutanoic acid + Enzyme N6-(lipoyl)lysine <=> [Dihydrolipoyllysine-residue (2-methylpropanoyl)transferase] S-(2-methylpropanoyl)dihydrolipoyllysine + CO2 (R01701, EC 1.2.4.4). Catalysed by 2-oxoisovalerate dehydrogenase E1 component subunit alpha: pdhA; 2-oxoisovalerate dehydrogenase E1 component subunit beta: Daura_00525, Daura_28330, Daura_38140.
  2-Oxobutanoate <=> Propanoyl-CoA. 2-Oxobutanoate + CoA <=> Propanoyl-CoA + Formate (R06987, EC 2.3.1.54). Catalysed by formate C-acetyltransferase: pflB.
  2-Oxobutanoate <=> 2-(alpha-Hydroxypropyl)thiamine diphosphate. 2-Oxobutanoate + Thiamin diphosphate <=> 2-(alpha-Hydroxypropyl)thiamine diphosphate + CO2 (R10996, EC 1.2.4.4). Catalysed by 2-oxoisovalerate dehydrogenase E1 component subunit alpha: pdhA; 2-oxoisovalerate dehydrogenase E1 component subunit beta: Daura_00525, Daura_28330, Daura_38140.
  2-(alpha-Hydroxypropyl)thiamine diphosphate <=> Enzyme N6-(S-propyldihydrolipoyl)lysine. 2-(alpha-Hydroxypropyl)thiamine diphosphate + Enzyme N6-(lipoyl)lysine <=> Enzyme N6-(S-propyldihydrolipoyl)lysine + Thiamin diphosphate (R10997, EC 1.2.4.4). Catalysed by 2-oxoisovalerate dehydrogenase E1 component subunit alpha: pdhA; 2-oxoisovalerate dehydrogenase E1 component subunit beta: Daura_00525, Daura_28330, Daura_38140.
  (S)-3-Methyl-2-oxopentanoic acid <=> L-Isoleucine. L-Isoleucine + NAD+ + H2O <=> (S)-3-Methyl-2-oxopentanoic acid + Ammonia + NADH + H+ (R02196, EC 1.4.1.9). Catalysed by leucine dehydrogenase: Daura_32965.
  (S)-3-Methyl-2-oxopentanoic acid <=> [Dihydrolipoyllysine-residue (2-methylpropanoyl)transferase] S-(2-methylbutanoyl)dihydrolipoyllysine. (S)-3-Methyl-2-oxopentanoic acid + Enzyme N6-(lipoyl)lysine <=> [Dihydrolipoyllysine-residue (2-methylpropanoyl)transferase] S-(2-methylbutanoyl)dihydrolipoyllysine + CO2 (R04225, EC 1.2.4.4). Catalysed by 2-oxoisovalerate dehydrogenase E1 component subunit alpha: pdhA; 2-oxoisovalerate dehydrogenase E1 component subunit beta: Daura_00525, Daura_28330, Daura_38140.
  (S)-2-Methylbutanoyl-CoA <=> [Dihydrolipoyllysine-residue (2-methylpropanoyl)transferase] S-(2-methylbutanoyl)dihydrolipoyllysine. (S)-2-Methylbutanoyl-CoA + Enzyme N6-(dihydrolipoyl)lysine <=> CoA + [Dihydrolipoyllysine-residue (2-methylpropanoyl)transferase] S-(2-methylbutanoyl)dihydrolipoyllysine (R03174, EC 2.3.1.168). Catalysed by 2-oxoisovalerate dehydrogenase E2 component (dihydrolipoyl transacylase): Daura_00520, Daura_28325, Daura_38135.
  alpha-D-Glucose <=> D-Fructose (R00878, EC 5.3.1.5). Catalysed by xylose isomerase: xylA (Daura_09130), xylA (Daura_44405).
  D-Fructose <=> D-Fructose 6-phosphate. ATP + D-Fructose <=> ADP + D-Fructose 6-phosphate (R00760, EC 2.7.1.4). Catalysed by fructokinase: Daura_15805.
  D-Fructose 1-phosphate <=> Glycerone phosphate. D-Fructose 1-phosphate <=> Glycerone phosphate + D-Glyceraldehyde (R02568, EC 4.1.2.13). Catalysed by fructose-bisphosphate aldolase, class II: Daura_48875, fbaA.
  D-Fructose 1-phosphate <=> D-Fructose 1,6-bisphosphate. ATP + D-Fructose 1-phosphate <=> ADP + D-Fructose 1,6-bisphosphate (R13203, EC 2.7.1.56). Catalysed by 1-phosphofructokinase: Daura_24350, pfkB (Daura_25930).
  alpha-D-Glucose <=> beta-D-Glucose (R01602, EC 5.1.3.3). Catalysed by aldose 1-epimerase: Daura_49085.
  beta-D-Glucose <=> beta-D-Glucose 6-phosphate. ATP + beta-D-Glucose <=> ADP + beta-D-Glucose 6-phosphate (R01600, EC 2.7.1.2). Catalysed by glucokinase: Daura_02390, Daura_19155, Daura_35985, Daura_43060.
  beta-D-Glucose <=> beta-D-Glucose 6-phosphate. Polyphosphate + beta-D-Glucose <=> Polyphosphate + beta-D-Glucose 6-phosphate (R02187, EC 2.7.1.63). Catalysed by polyphosphate glucokinase: Daura_33670, Daura_39305.
  CTP <=> CMP. CTP + H2O <=> CMP + Diphosphate (R00515, EC 3.6.1.-). Catalysed by nucleoside triphosphate pyrophosphatase: maf (Daura_04600).
  CMP <=> Cytidine. CMP + H2O <=> Cytidine + Orthophosphate (R00511, EC 3.1.3.5). Catalysed by 5'-nucleotidase: Daura_05450; 5'-nucleotidase: Daura_09910; 5'/3'-nucleotidase: Daura_08365.
  Cytidine <=> Uridine. Cytidine + H2O <=> Uridine + Ammonia (R01878, EC 3.5.4.5). Catalysed by cytidine deaminase: Daura_04390.
  Uracil <=> Pseudouridine 5'-phosphate. Uracil + D-Ribose 5-phosphate <=> Pseudouridine 5'-phosphate + H2O (R01055, EC 4.2.1.70). Catalysed by pseudouridylate synthase: Daura_08595.
  CDP <=> CMP. ATP + CMP <=> ADP + CDP (R00512, EC 2.7.4.25). Catalysed by CMP/dCMP kinase: Daura_40090.
  dCTP <=> dUTP. dCTP + H2O <=> dUTP + Ammonia (R02325, EC 3.5.4.13). Catalysed by dCTP deaminase: Daura_00380.
  L-Lysine <=> (3S)-3,6-Diaminohexanoate (R00461, EC 5.4.3.2). Catalysed by lysine 2,3-aminomutase: Daura_26240, Daura_28155.
  (3S)-3,6-Diaminohexanoate <=> (3S,5S)-3,5-Diaminohexanoate (R03275, EC 5.4.3.3). Catalysed by beta-lysine 5,6-aminomutase alpha subunit: Daura_26275; beta-lysine 5,6-aminomutase beta subunit: Daura_26280.
  (3S,5S)-3,5-Diaminohexanoate <=> (S)-5-Amino-3-oxohexanoic acid. (3S,5S)-3,5-Diaminohexanoate + H2O + NAD+ <=> (S)-5-Amino-3-oxohexanoic acid + Ammonia + NADH + H+ (R03349, EC 1.4.1.11). Catalysed by L-erythro-3,5-diaminohexanoate dehydrogenase: Daura_26265.
  (S)-5-Amino-3-oxohexanoic acid <=> L-3-Aminobutyryl-CoA. (S)-5-Amino-3-oxohexanoic acid + Acetyl-CoA <=> L-3-Aminobutyryl-CoA + Acetoacetate (R10564, EC 2.3.1.247). Catalysed by 3-keto-5-aminohexanoate cleavage enzyme: Daura_03100.
  L-3-Aminobutyryl-CoA <=> Crotonoyl-CoA. L-3-Aminobutyryl-CoA <=> Crotonoyl-CoA + Ammonia (R03030, EC 4.3.1.14). Catalysed by 3-aminobutyryl-CoA ammonia-lyase: Daura_26285.
  D-Proline <=> 1-Pyrroline-2-carboxylate. D-Proline + Oxygen <=> 1-Pyrroline-2-carboxylate + Hydrogen peroxide (R02894, EC 1.4.3.3). Catalysed by D-amino-acid oxidase: Daura_07455, Daura_28770, Daura_28785.
  D-Lysine <=> (2R,5S)-2,5-Diaminohexanoate (R02852, EC 5.4.3.3). Catalysed by beta-lysine 5,6-aminomutase alpha subunit: Daura_26275; beta-lysine 5,6-aminomutase beta subunit: Daura_26280.
  L-Serine <=> Dehydroalanine. L-Serine <=> Dehydroalanine + H2O (R00590, EC 4.3.1.17). Catalysed by L-serine dehydratase: Daura_39395.
  L-Serine <=> L-Cysteine. L-Serine + Hydrogen sulfide <=> L-Cysteine + H2O (R00891, EC 4.2.1.22). Catalysed by cystathionine beta-synthase: Daura_47345.
  L-Serine <=> 5,10-Methylenetetrahydromethanopterin. L-Serine + 5,6,7,8-Tetrahydromethanopterin <=> 5,10-Methylenetetrahydromethanopterin + Glycine + H2O (R09099, EC 2.1.2.1). Catalysed by glycine hydroxymethyltransferase: Daura_06680, Daura_07245, Daura_41510.
  Chitin <=> N-Acetyl-D-glucosamine. Chitin + H2O <=> N-Acetyl-D-glucosamine + Chitin (R01206, EC 3.2.1.14). Catalysed by chitinase: Daura_03720, Daura_19230, Daura_34090, Daura_38180, Daura_39340, Daura_49195.
  Chitosan <=> D-Glucosaminide. Chitosan + H2O <=> D-Glucosaminide + Chitosan (R02833, EC 3.2.1.132). Catalysed by chitosanase: Daura_33040.
  Chitin <=> Chitobiose. Chitin + H2O <=> Chitobiose + Chitin (R02334, EC 3.2.1.14). Catalysed by chitinase: Daura_03720, Daura_19230, Daura_34090, Daura_38180, Daura_39340, Daura_49195.
  Chitobiose <=> N-Acetyl-D-glucosamine. Chitobiose + H2O <=> 2 N-Acetyl-D-glucosamine (R00022, EC 3.2.1.52). Catalysed by beta-N-acetylhexosaminidase: Daura_07035, Daura_16635, Daura_49045; hexosaminidase: Daura_21500, Daura_41485.
  Uroporphyrinogen I <=> Coproporphyrinogen I. Uroporphyrinogen I <=> Coproporphyrinogen I + 4 CO2 (R04972, EC 4.1.1.37). Catalysed by uroporphyrinogen decarboxylase: hemE.
  Protoporphyrin <=> Magnesium protoporphyrin. ATP + Protoporphyrin + Magnesium cation + H2O <=> ADP + Orthophosphate + Magnesium protoporphyrin + 2 H+ (R03877, EC 6.6.1.1). Catalysed by magnesium chelatase subunit D: Daura_12430; magnesium chelatase subunit I: Daura_26040.
  Heme <=> Heme O. Heme + H2O + trans,trans-Farnesyl diphosphate <=> Heme O + Diphosphate (R07411, EC 2.5.1.141). Catalysed by heme o synthase: Daura_09550.
  Hydroxyproline <=> L-1-Pyrroline-3-hydroxy-5-carboxylate. Hydroxyproline + NAD+ <=> L-1-Pyrroline-3-hydroxy-5-carboxylate + NADH + H+ (R03291, EC 1.5.1.2). Catalysed by pyrroline-5-carboxylate reductase: proC.
  Hydroxyproline <=> L-1-Pyrroline-3-hydroxy-5-carboxylate. Hydroxyproline + NADP+ <=> L-1-Pyrroline-3-hydroxy-5-carboxylate + NADPH + H+ (R03293, EC 1.5.1.2). Catalysed by pyrroline-5-carboxylate reductase: proC.
  L-Proline <=> D-Proline (R01255, EC 5.1.1.4). Catalysed by proline racemase: Daura_24450.
  alpha-D-Ribose 1-phosphate <=> D-Ribose 5-phosphate (R01057, EC 5.4.2.2). Catalysed by phosphoglucomutase: pgm.
  UMP <=> UTP. UTP + H2O <=> UMP + Diphosphate (R00662, EC 3.6.1.-). Catalysed by nucleoside triphosphate pyrophosphatase: maf.
  UMP <=> Uridine. UMP + H2O <=> Uridine + Orthophosphate (R00963, EC 3.1.3.5). Catalysed by 5'-nucleotidase: Daura_05450; 5'-nucleotidase: Daura_09910; 5'/3'-nucleotidase: Daura_08365.
  UMP <=> Uracil. UMP + Diphosphate <=> Uracil + 5-Phospho-alpha-D-ribose 1-diphosphate (R00966, EC 2.4.2.9). Catalysed by uracil phosphoribosyltransferase: upp (Daura_04465); pyrimidine operon attenuation protein / uracil phosphoribosyltransferase: pyrR (Daura_40760).
  Thiamin diphosphate <=> Thiamin monophosphate. Thiamin diphosphate + H2O <=> Thiamin monophosphate + Orthophosphate (R00615, EC 3.6.1.-). Catalysed by ribosome biogenesis GTPase / thiamine phosphate phosphatase: rsgA.
  Thiamin diphosphate <=> Thiamin triphosphate. Thiamin diphosphate + ADP <=> Thiamin triphosphate + AMP (R11319, EC 2.7.4.3). Catalysed by adenylate kinase: Daura_17285, Daura_26005, Daura_27880, Daura_47975.
  1-Phosphatidyl-D-myo-inositol <=> Inositol 1-phosphate. 1-Phosphatidyl-D-myo-inositol + H2O <=> Inositol 1-phosphate + 1,2-Diacyl-sn-glycerol (R03332, EC 3.1.4.3). Catalysed by phospholipase C: Daura_17380.
  Inositol 1-phosphate <=> myo-Inositol. Inositol 1-phosphate + H2O <=> myo-Inositol + Orthophosphate (R01185, EC 3.1.3.25). Catalysed by myo-inositol-1(or 4)-monophosphatase: Daura_08620, Daura_16860, Daura_23050.
  1-Phosphatidyl-D-myo-inositol <=> Phosphatidyl-myo-inositol monomannoside. GDP-D-mannose + 1-Phosphatidyl-D-myo-inositol <=> GDP + Phosphatidyl-myo-inositol monomannoside (R12038, EC 2.4.1.345). Catalysed by phosphatidyl-myo-inositol alpha-mannosyltransferase: Daura_41085.
  Triacylated phosphatidyl-myo-inositol monomannoside <=> Triacylated phosphatidyl-myo-inositol dimannoside. GDP-D-mannose + Triacylated phosphatidyl-myo-inositol monomannoside <=> GDP + Triacylated phosphatidyl-myo-inositol dimannoside (R12041, EC 2.4.1.346). Catalysed by phosphatidyl-myo-inositol dimannoside synthase: Daura_43090.
  Triacylated phosphatidyl-myo-inositol dimannoside <=> Triacylated phosphatidyl-myo-inositol trimannoside. GDP-D-mannose + Triacylated phosphatidyl-myo-inositol dimannoside <=> GDP + Triacylated phosphatidyl-myo-inositol trimannoside (R11994, EC 2.4.1.-). Catalysed by alpha-1,6-mannosyltransferase: Daura_46200.
  Phosphatidyl-myo-inositol monomannoside <=> Phosphatidyl-myo-inositol dimannoside. GDP-D-mannose + Phosphatidyl-myo-inositol monomannoside <=> GDP + Phosphatidyl-myo-inositol dimannoside (R12040, EC 2.4.1.346). Catalysed by phosphatidyl-myo-inositol dimannoside synthase: Daura_43090.
  Menaquinone <=> Menaquinol. Menaquinone + H+ + NADH <=> Menaquinol + NAD+ (R02964, EC 1.6.5.2). Catalysed by NAD(P)H dehydrogenase (quinone): wrbA (Daura_15745), wrbA (Daura_32380); NAD(P)H dehydrogenase (quinone): Daura_22560, Daura_29460, Daura_36655, Daura_49470, Daura_50480.
  4-Hydroxybenzoate <=> 3,4-Dihydroxybenzoate. 4-Hydroxybenzoate + Oxygen + NADPH + H+ <=> 3,4-Dihydroxybenzoate + NADP+ + H2O (R01298, EC 1.14.13.2). Catalysed by p-hydroxybenzoate 3-monooxygenase: Daura_31310.
  2-Polyprenyl-6-methoxy-1,4-benzoquinone <=> 2-Polyprenyl-3-methyl-6-methoxy-1,4-benzoquinone. 2-Polyprenyl-6-methoxy-1,4-benzoquinone + S-Adenosyl-L-methionine <=> 2-Polyprenyl-3-methyl-6-methoxy-1,4-benzoquinone + S-Adenosyl-L-homocysteine (R08774). Catalysed by demethylmenaquinone methyltransferase / 2-methoxy-6-polyprenyl-1,4-benzoquinol methylase: Daura_00945.
  Links Ubiquinol and Ubiquinone. 2 Ubiquinol + Oxygen + 4 H+ <=> 2 Ubiquinone + 2 H2O + 4 H+ (R11325, EC 7.1.1.7). Catalysed by cytochrome bd ubiquinol oxidase subunit I: Daura_08990, Daura_18070, Daura_34570; cytochrome bd ubiquinol oxidase subunit II: cydB (Daura_18075), cydB (Daura_34565).
  meso-2,6-Diaminoheptanedioate <=> UDP-N-acetylmuramoyl-L-alanyl-gamma-D-glutamyl-meso-2,6-diaminopimelate. ATP + UDP-N-acetylmuramoyl-L-alanyl-D-glutamate + meso-2,6-Diaminoheptanedioate <=> ADP + Orthophosphate + UDP-N-acetylmuramoyl-L-alanyl-gamma-D-glutamyl-meso-2,6-diaminopimelate (R02788, EC 6.3.2.13). Catalysed by UDP-N-acetylmuramoyl-L-alanyl-D-glutamate--2,6-diaminopimelate ligase: Daura_42630.
  UDP-N-acetylmuramoyl-L-alanyl-gamma-D-glutamyl-meso-2,6-diaminopimelate <=> UDP-N-acetylmuramoyl-L-alanyl-D-glutamyl-6-carboxy-L-lysyl-D-alanyl-D-alanine. ATP + UDP-N-acetylmuramoyl-L-alanyl-gamma-D-glutamyl-meso-2,6-diaminopimelate + D-Alanyl-D-alanine <=> ADP + Orthophosphate + UDP-N-acetylmuramoyl-L-alanyl-D-glutamyl-6-carboxy-L-lysyl-D-alanyl-D-alanine (R04617, EC 6.3.2.10). Catalysed by UDP-N-acetylmuramoyl-tripeptide--D-alanyl-D-alanine ligase: murF (Daura_42625).
  UDP-N-acetylmuramoyl-L-alanyl-D-glutamyl-6-carboxy-L-lysyl-D-alanyl-D-alanine <=> Undecaprenyl-diphospho-N-acetylmuramoyl-L-alanyl-D-glutamyl-meso-2,6-diaminopimeloyl-D-alanyl-D-alanine. UDP-N-acetylmuramoyl-L-alanyl-D-glutamyl-6-carboxy-L-lysyl-D-alanyl-D-alanine + di-trans,poly-cis-Undecaprenyl phosphate <=> UMP + Undecaprenyl-diphospho-N-acetylmuramoyl-L-alanyl-D-glutamyl-meso-2,6-diaminopimeloyl-D-alanyl-D-alanine (R05630, EC 2.7.8.13). Catalysed by phospho-N-acetylmuramoyl-pentapeptide-transferase: mraY (Daura_42620).
  Undecaprenyl-diphospho-N-acetylmuramoyl-L-alanyl-D-glutamyl-meso-2,6-diaminopimeloyl-D-alanyl-D-alanine <=> Undecaprenyl-diphospho-N-acetylmuramoyl-(N-acetylglucosamine)-L-alanyl-D-glutamyl-meso-2,6-diaminopimeloyl-D-alanyl-D-alanine. Undecaprenyl-diphospho-N-acetylmuramoyl-L-alanyl-D-glutamyl-meso-2,6-diaminopimeloyl-D-alanyl-D-alanine + UDP-N-acetyl-alpha-D-glucosamine <=> Undecaprenyl-diphospho-N-acetylmuramoyl-(N-acetylglucosamine)-L-alanyl-D-glutamyl-meso-2,6-diaminopimeloyl-D-alanyl-D-alanine + UDP (R05032, EC 2.4.1.227). Catalysed by UDP-N-acetylglucosamine--N-acetylmuramyl-(pentapeptide) pyrophosphoryl-undecaprenol N-acetylglucosamine transferase: murG (Daura_42610).
  Sucrose <=> D-Glucose + D-Fructose. Sucrose + H2O <=> D-Fructose + D-Glucose (R00801, EC 3.2.1.20). Catalysed by alpha-glucosidase: Daura_04355, Daura_14015, Daura_14040, Daura_23725, Daura_45305, Daura_45430.
  UDP-glucose <=> alpha,alpha'-Trehalose 6-phosphate. UDP-glucose + alpha-D-Glucose 6-phosphate <=> UDP + alpha,alpha'-Trehalose 6-phosphate (R02737, EC 2.4.1.15). Catalysed by trehalose 6-phosphate synthase: Daura_21940, Daura_28865, Daura_30365, Daura_44875.
  Cellulose <=> Cellobiose. Cellulose + H2O <=> Cellulose + Cellobiose (R02886, EC 3.2.1.91). Catalysed by cellulose 1,4-beta-cellobiosidase: Daura_10500.
  Cellobiose <=> D-Glucose. Cellobiose + H2O <=> 2 D-Glucose (R00306, EC 3.2.1.21). Catalysed by beta-glucosidase: Daura_16335, Daura_17450, Daura_19210, Daura_27875, Daura_31865, Daura_38960; beta-glucosidase: Daura_08940, Daura_10145, Daura_15155, Daura_15845, Daura_33630, Daura_42255, Daura_43685.
  Cellobiose <=> D-Glucose 1-phosphate. Cellobiose + Orthophosphate <=> D-Glucose 1-phosphate + D-Glucose (R00952, EC 2.4.1.20). Catalysed by cellobiose phosphorylase: Daura_08950.
  Cellulose <=> Cellodextrin. Cellulose + H2O <=> Cellulose + Cellodextrin (R11307, EC 3.2.1.4). Catalysed by endoglucanase: Daura_13545, Daura_15205, Daura_16490, Daura_21225, Daura_21490, Daura_28405, Daura_35540, Daura_36150, Daura_39420, Daura_40990, Daura_48995.

The pathway described above: Metabolic pathways - Dactylosporangium aurantiacum
KEGG pathway daur01100
